946 (emmaatlls/git_repository_emma): Transport, ABC system
Organism: an organism or community that the file does not name
33 reactions and 40 genes.
The model file names no subsystems; reactions are grouped by the subsystem or pathway that their identifiers have in BiGG, VMH, KEGG or MetaCyc, so a group may be only a fragment of its pathway.

1. GABA transport via ABC system  periplasm (4ABUTabcpp)
   4-Aminobutanoate [periplasm] + ATP [cytosol] + H2O [cytosol] => 4-Aminobutanoate [cytosol] + ADP [cytosol] + H+ [cytosol] + Phosphate [cytosol]
   Genes: DJGOON_00041 and DJGOON_00043 and DJGOON_00044 and DJGOON_00278

2. L Alaninylglutamate  LalaLglu  transport via ABC system  periplasm (ALAGLUabcpp)
   L-alanine-L-glutamate [periplasm] + ATP [cytosol] + H2O [cytosol] => L-alanine-L-glutamate [cytosol] + ADP [cytosol] + H+ [cytosol] + Phosphate [cytosol]
   Genes: (DJGOON_01149 and DJGOON_02202 and DJGOON_02203 and DJGOON_02204 and DJGOON_02205) or (DJGOON_02202 and DJGOON_02203 and DJGOON_02204 and DJGOON_02205 and DJGOON_02561)

3. L Alaninylhistidine  Ala His  transport via ABC system  periplasm (ALAHISabcpp)
   L alaninylhistidine [periplasm] + ATP [cytosol] + H2O [cytosol] => ADP [cytosol] + L alaninylhistidine [cytosol] + H+ [cytosol] + Phosphate [cytosol]
   Genes: (DJGOON_01149 and DJGOON_02202 and DJGOON_02203 and DJGOON_02204 and DJGOON_02205) or (DJGOON_02202 and DJGOON_02203 and DJGOON_02204 and DJGOON_02205 and DJGOON_02561)

4. L Alaninylleucine  Ala Leu  transport via ABC system  periplasm (ALALEUabcpp)
   L alaninylleucine [periplasm] + ATP [cytosol] + H2O [cytosol] => ADP [cytosol] + L alaninylleucine [cytosol] + H+ [cytosol] + Phosphate [cytosol]
   Genes: (DJGOON_01149 and DJGOON_02202 and DJGOON_02203 and DJGOON_02204 and DJGOON_02205) or (DJGOON_02202 and DJGOON_02203 and DJGOON_02204 and DJGOON_02205 and DJGOON_02561)

5. L Alaninylthreonine  Ala thr  transport via ABC system  periplasm (ALATHRabcpp)
   L alaninylthreonine [periplasm] + ATP [cytosol] + H2O [cytosol] => ADP [cytosol] + L alaninylthreonine [cytosol] + H+ [cytosol] + Phosphate [cytosol]
   Genes: (DJGOON_01149 and DJGOON_02202 and DJGOON_02203 and DJGOON_02204 and DJGOON_02205) or (DJGOON_02202 and DJGOON_02203 and DJGOON_02204 and DJGOON_02205 and DJGOON_02561)

6. L Alaninyltryptophan  Ala Trp  transport via ABC system  periplasm (ALATRPabcpp)
   L alaninyltryptophan [periplasm] + ATP [cytosol] + H2O [cytosol] => ADP [cytosol] + L alaninyltryptophan [cytosol] + H+ [cytosol] + Phosphate [cytosol]
   Genes: (DJGOON_01149 and DJGOON_02202 and DJGOON_02203 and DJGOON_02204 and DJGOON_02205) or (DJGOON_02202 and DJGOON_02203 and DJGOON_02204 and DJGOON_02205 and DJGOON_02561)

7. Beta alanyl L alanine transport via ABC system  periplasm (BALAALAabcpp)
   ATP [cytosol] + Beta alanylL alanine [periplasm] + H2O [cytosol] => ADP [cytosol] + Beta alanylL alanine [cytosol] + H+ [cytosol] + Phosphate [cytosol]
   Genes: (DJGOON_01149 and DJGOON_02202 and DJGOON_02203 and DJGOON_02204 and DJGOON_02205) or (DJGOON_02202 and DJGOON_02203 and DJGOON_02204 and DJGOON_02205 and DJGOON_02561)

8. Beta alanyl beta alanine transport via ABC system  periplasm (BALABALAabcpp)
   ATP [cytosol] + Beta alanyl beta alanine [periplasm] + H2O [cytosol] => ADP [cytosol] + Beta alanyl beta alanine [cytosol] + H+ [cytosol] + Phosphate [cytosol]
   Genes: (DJGOON_01149 and DJGOON_02202 and DJGOON_02203 and DJGOON_02204 and DJGOON_02205) or (DJGOON_02202 and DJGOON_02203 and DJGOON_02204 and DJGOON_02205 and DJGOON_02561)

9. Beta alanyl L glycine transport via ABC system  periplasm (BALAGLYabcpp)
   ATP [cytosol] + Beta alanylL glycine [periplasm] + H2O [cytosol] => ADP [cytosol] + Beta alanylL glycine [cytosol] + H+ [cytosol] + Phosphate [cytosol]
   Genes: (DJGOON_01149 and DJGOON_02202 and DJGOON_02203 and DJGOON_02204 and DJGOON_02205) or (DJGOON_02202 and DJGOON_02203 and DJGOON_02204 and DJGOON_02205 and DJGOON_02561)

10. Beta alanyl L leucine transport via ABC system  periplasm (BALALEUabcpp)
   ATP [cytosol] + Beta alanylL leucine [periplasm] + H2O [cytosol] => ADP [cytosol] + Beta alanylL leucine [cytosol] + H+ [cytosol] + Phosphate [cytosol]
   Genes: (DJGOON_01149 and DJGOON_02202 and DJGOON_02203 and DJGOON_02204 and DJGOON_02205) or (DJGOON_02202 and DJGOON_02203 and DJGOON_02204 and DJGOON_02205 and DJGOON_02561)

11. Beta alanyl L alanine transport via ABC system  periplasm (BLAMDabcpp)
   ATP [cytosol] + Beta Alaninamide [periplasm] + H2O [cytosol] => ADP [cytosol] + Beta Alaninamide [cytosol] + H+ [cytosol] + Phosphate [cytosol]
   Genes: (DJGOON_01149 and DJGOON_02202 and DJGOON_02203 and DJGOON_02204 and DJGOON_02205) or (DJGOON_02202 and DJGOON_02203 and DJGOON_02204 and DJGOON_02205 and DJGOON_02561)

12. Carnosine transport via ABC system  periplasm (CARNabcpp)
   ATP [cytosol] + L-Carnosine [periplasm] + H2O [cytosol] => ADP [cytosol] + L-Carnosine [cytosol] + H+ [cytosol] + Phosphate [cytosol]
   Genes: (DJGOON_01149 and DJGOON_02202 and DJGOON_02203 and DJGOON_02204 and DJGOON_02205) or (DJGOON_02202 and DJGOON_02203 and DJGOON_02204 and DJGOON_02205 and DJGOON_02561)

13. D leucine transport via ABC system  periplasm (DLEUabcpp)
   ATP [cytosol] + H2O [cytosol] + D Leucine [periplasm] => ADP [cytosol] + H+ [cytosol] + D Leucine [cytosol] + Phosphate [cytosol]

14. D lysine transport via ABC system  periplasm (DLYSabcpp)
   ATP [cytosol] + H2O [cytosol] + D-Lysine [periplasm] => ADP [cytosol] + H+ [cytosol] + D-Lysine [cytosol] + Phosphate [cytosol]
   Genes: (DJGOON_00604 and DJGOON_05842) or (DJGOON_00604 and DJGOON_00605 and DJGOON_01734) or (DJGOON_00604 and DJGOON_00605 and DJGOON_00606 and DJGOON_01734)

15. Dimethyl sulfone transport via ABC system  periplasm (DMSO2abcpp)
   ATP [cytosol] + Dimethyl sulfone [periplasm] + H2O [cytosol] => ADP [cytosol] + Dimethyl sulfone [cytosol] + H+ [cytosol] + Phosphate [cytosol]
   Genes: (DJGOON_03690 and DJGOON_04674 and DJGOON_04679) or (DJGOON_05637 and DJGOON_05638 and DJGOON_05639)

16. D valine transport via ABC system  periplasm (DVALabcpp)
   ATP [cytosol] + H2O [cytosol] + D Valine [periplasm] => ADP [cytosol] + H+ [cytosol] + Phosphate [cytosol] + D Valine [cytosol]
   Genes: DJGOON_01494 and DJGOON_02505 and DJGOON_02989 and DJGOON_02990 and DJGOON_04437

17. L ectoine transport via ABC system  periplasm (ECTOabcpp)
   ATP [cytosol] + L Ectoine [periplasm] + H2O [cytosol] => ADP [cytosol] + L Ectoine [cytosol] + H+ [cytosol] + Phosphate [cytosol]
   Genes: DJGOON_01950 and DJGOON_04580

18. L Glycinylglutamine  Gly Gln  transport via ABC system  periplasm (GLYGLNabcpp)
   ATP [cytosol] + L glycinylglutamine [periplasm] + H2O [cytosol] => ADP [cytosol] + L glycinylglutamine [cytosol] + H+ [cytosol] + Phosphate [cytosol]
   Genes: (DJGOON_01149 and DJGOON_02202 and DJGOON_02203 and DJGOON_02204 and DJGOON_02205) or (DJGOON_02202 and DJGOON_02203 and DJGOON_02204 and DJGOON_02205 and DJGOON_02561)

19. L Glycinylglutamate  Gly Glu  transport via ABC system  periplasm (GLYGLUabcpp)
   ATP [cytosol] + L glycinylglutamate [periplasm] + H2O [cytosol] => ADP [cytosol] + L glycinylglutamate [cytosol] + H+ [cytosol] + Phosphate [cytosol]
   Genes: (DJGOON_01149 and DJGOON_02202 and DJGOON_02203 and DJGOON_02204 and DJGOON_02205) or (DJGOON_02202 and DJGOON_02203 and DJGOON_02204 and DJGOON_02205 and DJGOON_02561)

20. L Glycinilglycine  Gly Gly  transport via ABC system  periplasm (GLYGLYabcpp)
   ATP [cytosol] + Glycylglycine [periplasm] + H2O [cytosol] => ADP [cytosol] + Glycylglycine [cytosol] + H+ [cytosol] + Phosphate [cytosol]
   Genes: (DJGOON_01149 and DJGOON_02202 and DJGOON_02203 and DJGOON_02204 and DJGOON_02205) or (DJGOON_02202 and DJGOON_02203 and DJGOON_02204 and DJGOON_02205 and DJGOON_02561)

21. L Glycinylmethionine  Gly Met  transport via ABC system  periplasm (GLYMETabcpp)
   ATP [cytosol] + L Glycinylmethionine [periplasm] + H2O [cytosol] => ADP [cytosol] + L Glycinylmethionine [cytosol] + H+ [cytosol] + Phosphate [cytosol]
   Genes: (DJGOON_01149 and DJGOON_02202 and DJGOON_02203 and DJGOON_02204 and DJGOON_02205) or (DJGOON_02202 and DJGOON_02203 and DJGOON_02204 and DJGOON_02205 and DJGOON_02561)

22. L Glycinilphenylalanin  Gly Phe  transport via ABC system  periplasm (GLYPHEabcpp)
   ATP [cytosol] + Glycylphenylalanine [periplasm] + H2O [cytosol] => ADP [cytosol] + Glycylphenylalanine [cytosol] + H+ [cytosol] + Phosphate [cytosol]
   Genes: (DJGOON_01149 and DJGOON_02202 and DJGOON_02203 and DJGOON_02204 and DJGOON_02205) or (DJGOON_02202 and DJGOON_02203 and DJGOON_02204 and DJGOON_02205 and DJGOON_02561)

23. L Glycinylserine  Gly Ser  transport via ABC system  periplasm (GLYSERabcpp)
   ATP [cytosol] + L glycinylserine [periplasm] + H2O [cytosol] => ADP [cytosol] + L glycinylserine [cytosol] + H+ [cytosol] + Phosphate [cytosol]
   Genes: (DJGOON_01149 and DJGOON_02202 and DJGOON_02203 and DJGOON_02204 and DJGOON_02205) or (DJGOON_02202 and DJGOON_02203 and DJGOON_02204 and DJGOON_02205 and DJGOON_02561)

24. L Histidinylglycine  His Gly  transport via ABC system  periplasm (HISGLYabcpp)
   ATP [cytosol] + H2O [cytosol] + L histidinylglycine [periplasm] => ADP [cytosol] + H+ [cytosol] + L histidinylglycine [cytosol] + Phosphate [cytosol]
   Genes: (DJGOON_01149 and DJGOON_02202 and DJGOON_02203 and DJGOON_02204 and DJGOON_02205) or (DJGOON_02202 and DJGOON_02203 and DJGOON_02204 and DJGOON_02205 and DJGOON_02561)

25. L Histidinylhistidine  His His  transport via ABC system  periplasm (HISHISabcpp)
   ATP [cytosol] + H2O [cytosol] + L histidinylhistidine [periplasm] => ADP [cytosol] + H+ [cytosol] + L histidinylhistidine [cytosol] + Phosphate [cytosol]
   Genes: (DJGOON_01149 and DJGOON_02202 and DJGOON_02203 and DJGOON_02204 and DJGOON_02205) or (DJGOON_02202 and DJGOON_02203 and DJGOON_02204 and DJGOON_02205 and DJGOON_02561)

26. L leucylleucine  leuleu  transport via ABC system  periplasm (LEULEUabcpp)
   ATP [cytosol] + H2O [cytosol] + Leucylleucine [periplasm] => ADP [cytosol] + H+ [cytosol] + Leucylleucine [cytosol] + Phosphate [cytosol]
   Genes: (DJGOON_01149 and DJGOON_02202 and DJGOON_02203 and DJGOON_02204 and DJGOON_02205) or (DJGOON_02202 and DJGOON_02203 and DJGOON_02204 and DJGOON_02205 and DJGOON_02561)

27. Carbamoylputrescine transport via ABC system  periplasm (NCBMPTSabcpp)
   N-Carbamoylputrescine [periplasm] + ATP [cytosol] + H2O [cytosol] => N-Carbamoylputrescine [cytosol] + ADP [cytosol] + H+ [cytosol] + Phosphate [cytosol]

28. Phenylacetaldehyde transport via ABC system  periplasm (PACALtabcpp)
   ATP [cytosol] + H2O [cytosol] + Phenylacetaldehyde [periplasm] => ADP [cytosol] + H+ [cytosol] + Phenylacetaldehyde [cytosol] + Phosphate [cytosol]
   Genes: DJGOON_00920 or DJGOON_06360

29. Phenylethylethanol abc transporter (PEAL2tabc)
   ATP [cytosol] + H2O [cytosol] + Phenylethyl alcohol [periplasm] => ADP [cytosol] + H+ [cytosol] + Phenylethyl alcohol [cytosol] + Phosphate [cytosol]
   Genes: DJGOON_00920

30. Phenyl ethylamine transport via ABC system  periplasm (PEAtabcpp)
   ATP [cytosol] + H2O [cytosol] + Phenethylamine [periplasm] => ADP [cytosol] + H+ [cytosol] + Phenethylamine [cytosol] + Phosphate [cytosol]
   Genes: DJGOON_06360

31. Siroheme transport via ABC system  periplasm to cytosol (SHEME2abcpp)
   ATP [cytosol] + H2O [cytosol] + Siroheme [periplasm] => ADP [cytosol] + H+ [cytosol] + Phosphate [cytosol] + Siroheme [cytosol]
   Genes: DJGOON_01273

32. Urea transport via ABC system (periplasm) (UREAabcpp)
   ATP [cytosol] + H2O [cytosol] + Urea [periplasm] => ADP [cytosol] + H+ [cytosol] + Phosphate [cytosol] + Urea [cytosol]
   Genes: (DJGOON_04842 and DJGOON_04843 and DJGOON_04844 and DJGOON_04846) or (DJGOON_05810 and DJGOON_05811 and DJGOON_05812 and DJGOON_05813 and DJGOON_05814)

33. Pentanesulfonate transport via ABC system  periplasm (pentso3abcpp)
   ATP [cytosol] + H2O [cytosol] + Pentanesulfonate [periplasm] => ADP [cytosol] + H+ [cytosol] + Pentanesulfonate [cytosol] + Phosphate [cytosol]
   Genes: (DJGOON_03690 and DJGOON_04674 and DJGOON_04679) or (DJGOON_05637 and DJGOON_05638 and DJGOON_05639)

Genes: DJGOON_00041, DJGOON_00043, DJGOON_00044, DJGOON_00278, DJGOON_01149, DJGOON_02202, DJGOON_02203, DJGOON_02204, DJGOON_02205, DJGOON_02561, DJGOON_00604, DJGOON_05842, DJGOON_00605, DJGOON_01734, DJGOON_00606, DJGOON_03690, DJGOON_04674, DJGOON_04679, DJGOON_05637, DJGOON_05638, DJGOON_05639, DJGOON_01494, DJGOON_02505, DJGOON_02989, DJGOON_02990, DJGOON_04437, DJGOON_01950, DJGOON_04580, DJGOON_00920, DJGOON_06360, DJGOON_01273, DJGOON_04842, DJGOON_04843, DJGOON_04844, DJGOON_04846, DJGOON_05810, DJGOON_05811, DJGOON_05812, DJGOON_05813, DJGOON_05814